One subsystem of AGORA 1.03 Streptococcus anginosus 1_2_62CV, a genome-scale metabolic model of Streptococcus anginosus 1_2_62CV: 4 reactions and 3 genes.

1. glutamate racemase, EC 5.1.1.3
   D-Glutamate ⇌ L-glutamate(1-)  (cytosol)
   Genes: 742820.3.peg.46

2. Glutamine Synthetase, EC 6.3.1.2
   ATP + L-glutamate(1-) + Ammonium → ADP + L-glutamine + proton + hydrogenphosphate  (cytosol)
   Genes: 742820.3.peg.1662

3. glutamate dehydrogenase (NADP), EC 1.4.1.13, 1.4.1.3, 1.4.1.4
   L-glutamate(1-) + Water + Nicotinamide adenine dinucleotide phosphate ⇌ 2-Oxoglutarate + proton + Nicotinamide adenine dinucleotide phosphate - reduced + Ammonium  (cytosol)
   Genes: 742820.3.peg.1339

4. 1-pyrroline-5-carboxylate dehydrogenase, EC 1.2.1.88, 1.5.1.12
   1-Pyrroline-5-carboxylate + 2 Water + Nicotinamide adenine dinucleotide → L-glutamate(1-) + proton + Nicotinamide adenine dinucleotide - reduced  (cytosol)

Subsystem: Glutamate metabolism